One subsystem of BF_SR (itsamit/BovineGut), a genome-scale metabolic model of an organism or community that the file does not name: 37 reactions and 47 genes.
The model file names no subsystems; reactions are grouped by the subsystem or pathway that their identifiers have in BiGG, VMH, KEGG or MetaCyc, so a group may be only a fragment of its pathway.

reaction | equation | compartment | EC | gene rule | PMID
ATP:L-arabinose 1-phosphotransferase | L-Arabinose + ATP <-> beta-L-Arabinose 1-phosphate + ADP + H+ | c0sr | 2.7.1.46 | fig|6666666.1104745.peg.935 | -
CDP-3,6-dideoxy-D-glucose 2-epimerase | CDPparatose <-> CDPtyvelose | c0sr | 5.1.3.10 | fig|6666666.1104745.peg.2158 | -
N-Acetyl-D-glucosamine 1-phosphate 1,6-phosphomutase | N-Acetyl-D-glucosamine 6-phosphate <-> N-Acetyl-D-glucosamine1-phosphate | c0sr | 5.4.2.3 | fig|6666666.1104745.peg.2583 | -
UTP:N-acetyl-alpha-D-glucosamine-1-phosphate uridylyltransferase | UTP + N-Acetyl-D-glucosamine1-phosphate <-> PPi + UDP-N-acetylglucosamine | c0sr | 2.7.7.23 | ((fig|6666666.1104745.peg.893) and (fig|6666666.1104745.peg.893)) or fig|6666666.1104745.peg.2617 | -
UDP-N-acetyl-D-glucosamine 2-epimerase | H2O + UDP-N-acetylglucosamine -> N-Acetyl-D-mannosamine + UDP | c0sr | 3.2.1.183, 5.1.3.14 | fig|6666666.1104745.peg.2158 | -
phosphoenolpyruvate N acetyl D mannosamine C 1 carboxyvinyltransferase phosphate hydrolysing 2 carboxy 2 oxoethyl forming | H2O + Phosphoenolpyruvate + N-Acetyl-D-mannosamine -> Neu5Ac + Phosphate | c0sr | 2.5.1.56, 4.1.3.19 | fig|6666666.1104745.peg.173 | -
ATP:N-acyl-D-mannosamine 6-phosphotransferase | ATP + N-Acetyl-D-mannosamine <-> N-Acetylmannosamine 6-phosphate + ADP + H+ | c0sr | 2.7.1.60 | fig|6666666.1104745.peg.366 | -
N-Acetyl-D-glucosamine 6-phosphate 2-epimerase | N-Acetyl-D-glucosamine 6-phosphate <-> N-Acetylmannosamine 6-phosphate | c0sr | 5.1.3.9 | fig|6666666.1104745.peg.1387 | -
UDP-N-acetyl-D-glucosamine 4-epimerase | UDP-N-acetylglucosamine <-> UDP-N-acetyl-D-galactosamine | c0sr | 5.1.3.2, 5.1.3.7 | fig|6666666.1104745.peg.920 or fig|6666666.1104745.peg.1264 or fig|6666666.1104745.peg.185 or fig|6666666.1104745.peg.1821 or fig|6666666.1104745.peg.89 or fig|6666666.1104745.peg.1722 | -
UDP-N-acetyl-D-glucosamine 2-epimerase | UDP-N-acetylglucosamine <-> UDP-N-acetyl-D-mannosamine | c0sr | 5.1.3.14 | fig|6666666.1104745.peg.2158 | -
UDP-N-acetyl-D-mannosamine:NAD+ 1-oxidoreductase | H2O + 2 NAD + UDP-N-acetyl-D-mannosamine <-> UDP-N-acetyl-D-mannosaminouronate + 2 NADH + 3 H+ | c0sr | 1.1.1.-, 1.1.1.336 | fig|6666666.1104745.peg.1813 | -
Phosphoenolpyruvate UDP N acetyl D glucosamine 1 carboxyvinyl transferase | UDP-N-acetylglucosamine + Phosphoenolpyruvate <-> Phosphate + UDP-N-acetylglucosamine enolpyruvate | c0sr | 2.5.1.7 | fig|6666666.1104745.peg.2131 | -
UDP-N-acetylmuramate:NADP+ oxidoreductase | UDP-MurNAc + NADP <-> UDP-N-acetylglucosamine enolpyruvate + NADPH + H+ | c0sr | 1.1.1.158, 1.3.1.98 | fig|6666666.1104745.peg.2532 | -
N-Acetyl-D-glucosamine-6-phosphate amidohydrolase | H2O + N-Acetyl-D-glucosamine 6-phosphate <-> Acetate + D-Glucosamine phosphate | c0sr | 3.5.1.25 | fig|6666666.1104745.peg.1446 | -
D glucosamine 6 phosphate aminohydrolase ketol isomerizing | H2O + D-Glucosamine phosphate -> NH3 + D-fructose-6-phosphate | c0sr | 3.5.99.6 | fig|6666666.1104745.peg.1388 | -
D-Glucosamine 1-phosphate 1,6-phosphomutase | D-Glucosamine1-phosphate <-> D-Glucosamine phosphate | c0sr | 5.4.2.10 | fig|6666666.1104745.peg.910 | -
UTP:alpha-D-xylose-1-phosphate uridylyltransferase | alpha-D-Xylose 1-phosphate + UTP <-> UDP-xylose + PPi + H+ | c0sr | 2.7.7.11 | fig|6666666.1104745.peg.1811 | -
Acetyl-CoA:D-glucosamine-1-phosphate N-acetyltransferase | D-Glucosamine1-phosphate + Acetyl-CoA -> CoA + H+ + N-Acetyl-D-glucosamine1-phosphate | c0sr | 2.3.1.157 | (fig|6666666.1104745.peg.893) and (fig|6666666.1104745.peg.893) | -
ATP:D-galacturonate 1-phosphotransferase | ATP + D-Galacturonate <-> D-Galacturonate 1-phosphate + ADP + H+ | c0sr | 2.7.1.44 | fig|6666666.1104745.peg.408 | -
ATP:L-arabinose 1-phosphotransferase | L-Arabinose + ATP <-> beta-L-Arabinose 1-phosphate + ADP + H+ | c0bf | 2.7.1.46 | fig|6666666.1032887.peg.516 | -
CDP-3,6-dideoxy-D-glucose 2-epimerase | CDPparatose <-> CDPtyvelose | c0bf | 5.1.3.10 | fig|6666666.1032887.peg.1880 | -
N-Acetyl-D-glucosamine-6-phosphate amidohydrolase | N-Acetyl-D-glucosamine 6-phosphate + H2O <-> Acetate + D-Glucosamine phosphate | c0bf | 3.5.1.25 | fig|6666666.1032887.peg.859 | -
D-Glucosamine 1-phosphate 1,6-phosphomutase | D-Glucosamine1-phosphate <-> D-Glucosamine phosphate | c0bf | 5.4.2.10 | fig|6666666.1032887.peg.3948 or fig|6666666.1032887.peg.4065 | -
UDP glucose 4 6 hydro lyase UDP 4 dehydro 6 deoxy D glucose forming | UDP-glucose <-> UDP-4-oxo-6-deoxy-D-glucose + H2O | c0bf | 4.2.1.76 | fig|6666666.1032887.peg.1768 | -
UDP-N-acetylmuramate:NADP+ oxidoreductase | UDP-MurNAc + NADP <-> UDP-N-acetylglucosamine enolpyruvate + NADPH + H+ | c0bf | 1.1.1.158, 1.3.1.98 | fig|6666666.1032887.peg.3244 | -
Phosphoenolpyruvate UDP N acetyl D glucosamine 1 carboxyvinyl transferase | UDP-N-acetylglucosamine + Phosphoenolpyruvate <-> Phosphate + UDP-N-acetylglucosamine enolpyruvate | c0bf | 2.5.1.7 | fig|6666666.1032887.peg.1921 | -
chitobiose N acetylglucosaminohydrolase | Chitobiose + H2O -> 2 N-Acetyl-D-glucosamine | c0bf | 3.2.1.52 | fig|6666666.1032887.peg.2498 | -
N acetyl D glucosamine 2 epimerase | N-Acetyl-D-glucosamine <-> N-Acetyl-D-mannosamine | c0bf | 2.7.1.59, 5.1.3.8 | fig|6666666.1032887.peg.3023 | -
phosphoenolpyruvate N acetyl D mannosamine C 1 carboxyvinyltransferase phosphate hydrolysing 2 carboxy 2 oxoethyl forming | H2O + Phosphoenolpyruvate + N-Acetyl-D-mannosamine -> Phosphate + Neu5Ac | c0bf | 2.5.1.56, 4.1.3.19 | fig|6666666.1032887.peg.1355 | -
CTP N acetylneuraminate cytidylyltransferase | Neu5Ac + CTP -> PPi + H+ + CMP-N-acetylneuraminate | c0bf | 2.7.7.43 | fig|6666666.1032887.peg.1844 or fig|6666666.1032887.peg.3241 | -
Acetyl-CoA:D-glucosamine-1-phosphate N-acetyltransferase | D-Glucosamine1-phosphate + Acetyl-CoA -> N-Acetyl-D-glucosamine1-phosphate + CoA + H+ | c0bf | 2.3.1.157 | unknown gene and (fig|6666666.1032887.peg.15) | -
UTP:N-acetyl-alpha-D-glucosamine-1-phosphate uridylyltransferase | UTP + N-Acetyl-D-glucosamine1-phosphate <-> PPi + UDP-N-acetylglucosamine | c0bf | 2.7.7.23 | ((fig|6666666.1032887.peg.15) and unknown gene) or fig|6666666.1032887.peg.3284 or fig|6666666.1032887.peg.1408 or fig|6666666.1032887.peg.62 or fig|6666666.1032887.peg.1407 | -
UDP-N-acetyl-D-glucosamine 2-epimerase | H2O + UDP-N-acetylglucosamine -> N-Acetyl-D-mannosamine + UDP | c0bf | 3.2.1.183, 5.1.3.14 | fig|6666666.1032887.peg.1880 | -
UDP-N-acetyl-D-glucosamine 4-epimerase | UDP-N-acetylglucosamine <-> UDP-N-acetyl-D-galactosamine | c0bf | 5.1.3.2, 5.1.3.7 | fig|6666666.1032887.peg.1353 or fig|6666666.1032887.peg.1370 or fig|6666666.1032887.peg.3285 or fig|6666666.1032887.peg.2795 or fig|6666666.1032887.peg.1852 | -
UDP-N-acetyl-D-glucosamine 2-epimerase | UDP-N-acetylglucosamine <-> UDP-N-acetyl-D-mannosamine | c0bf | 5.1.3.14 | fig|6666666.1032887.peg.1880 | -
ATP:D-galacturonate 1-phosphotransferase | ATP + D-Galacturonate <-> D-Galacturonate 1-phosphate + ADP + H+ | c0bf | 2.7.1.44 | fig|6666666.1032887.peg.3843 | -
UDP-N-acetyl-D-glucosaminuronate 4-epimerase | UDP-N-acetyl-D-glucosaminouronate <-> UDP-N-acetyl-D-galactosaminuronic acid | c0bf | 5.1.3.- | fig|6666666.1032887.peg.2914 | -

Subsystem: Amino sugar and nucleotide sugar metabolism